A KEGG organism pathway
Organism: Streptomyces griseoviridis (Prokaryotes > Bacteria > Actinomycetota > Streptomyces) (part 2 of 3)
Derived from the reference map by orthology, which does not show that the pathway is active here.

[Reaction sequence 20]
Step 7: 6,7-Dimethyl-8-(D-ribityl)lumazine <=> Riboflavin. 2 6,7-Dimethyl-8-(D-ribityl)lumazine <=> Riboflavin + 5-Amino-6-(1-D-ribitylamino)uracil (R00066, EC 2.5.1.9). Catalysed by riboflavin synthase: ELQ87_32550.
Step 8: Riboflavin <=> FMN. ATP + Riboflavin <=> ADP + FMN (R00549, EC 2.7.1.26). Catalysed by riboflavin kinase / FMN adenylyltransferase: ELQ87_11125.
Step 9: FMN <=> FAD. ATP + FMN <=> Diphosphate + FAD (R00161, EC 2.7.7.2). Catalysed by riboflavin kinase / FMN adenylyltransferase: ELQ87_11125.

[Reaction sequence 21 (genes listed for only part of it)]
Step 1: D-Glucose 1-phosphate <=> ADP-glucose. ATP + D-Glucose 1-phosphate <=> Diphosphate + ADP-glucose (R00948, EC 2.7.7.27). Catalysed by glucose-1-phosphate adenylyltransferase: glgC (ELQ87_04435).
Step 2: ADP-glucose <=> Amylose. Reaction R02421. No gene is listed for this step.
Step 3: Amylose <=> Starch (R02110, EC 2.4.1.18). Catalysed by 1,4-alpha-glucan branching enzyme: glgB (ELQ87_12460), glgB (ELQ87_37135).
Step 4: Starch <=> Maltodextrin. Starch + n H2O <=> (n+1) Maltodextrin (R11261, EC 3.2.1.68). Catalysed by isoamylase: glgX (ELQ87_08695), glgX (ELQ87_12395), glgX (ELQ87_37165).
Step 5: Maltodextrin <=> 1-alpha-D-[(1->4)-alpha-D-Glucosyl](n-1)-alpha-D-glucopyranoside (R01824, EC 5.4.99.15). Catalysed by (1->4)-alpha-D-glucan 1-alpha-D-glucosylmutase: treY (ELQ87_08700).
Step 6: 1-alpha-D-[(1->4)-alpha-D-Glucosyl](n-1)-alpha-D-glucopyranoside <=> alpha,alpha-Trehalose. 1-alpha-D-[(1->4)-alpha-D-Glucosyl](n-1)-alpha-D-glucopyranoside + H2O <=> alpha,alpha-Trehalose + Maltodextrin (R11256, EC 3.2.1.141). Catalysed by maltooligosyltrehalose trehalohydrolase: treZ (ELQ87_08720).

[Reaction sequence 22]
Step 1: Chorismate <=> Prephenate (R01715, EC 5.4.99.5). Catalysed by chorismate mutase: ELQ87_29285; chorismate mutase: ELQ87_15540; chorismate mutase: aroH (ELQ87_30800).
Step 2: Prephenate <=> Phenylpyruvate. Prephenate <=> Phenylpyruvate + H2O + CO2 (R01373, EC 4.2.1.51). Catalysed by prephenate dehydratase: pheA (ELQ87_19660).
Step 3: Phenylpyruvate <=> L-Phenylalanine. L-Phenylalanine + 2-Oxoglutarate <=> Phenylpyruvate + L-Glutamate (R00694, EC 2.6.1.1, 2.6.1.9). Catalysed by aspartate aminotransferase: ELQ87_16050; histidinol-phosphate aminotransferase: hisC, ELQ87_29050, ELQ87_30260.

[Reaction sequence 23 (genes listed for only part of it)]
Step 1: dTDP-4-oxo-6-deoxy-D-glucose <=> dTDP-3,4-dioxo-2,6-dideoxy-D-glucose. dTDP-4-oxo-6-deoxy-D-glucose <=> dTDP-3,4-dioxo-2,6-dideoxy-D-glucose + H2O (R05518, EC 4.2.1.159). Catalysed by dTDP-4-dehydro-6-deoxy-alpha-D-glucopyranose 2,3-dehydratase: ELQ87_00890, ELQ87_08060.
Step 2: dTDP-3,4-dioxo-2,6-dideoxy-D-glucose <=> dTDP-4-oxo-2,6-dideoxy-D-allose. Reaction R11051. No gene is listed for this step.
Step 3: dTDP-4-oxo-2,6-dideoxy-D-allose <=> dTDP-3-methyl-4-oxo-2,6-dideoxy-D-glucose. S-Adenosyl-L-methionine + dTDP-4-oxo-2,6-dideoxy-D-allose <=> S-Adenosyl-L-homocysteine + dTDP-3-methyl-4-oxo-2,6-dideoxy-D-glucose (R08933, EC 2.1.1.-). Catalysed by NDP-4-keto-2,6-dideoxyhexose 3-C-methyltransferase: ELQ87_08065.
Step 4: dTDP-3-methyl-4-oxo-2,6-dideoxy-D-glucose <=> dTDP-3-methyl-4-oxo-2,6-dideoxy-L-allose (R08934, EC 5.1.3.-). Catalysed by 5-epimerase: ELQ87_08070.
Step 5: dTDP-3-methyl-4-oxo-2,6-dideoxy-L-allose <=> dTDP-L-mycarose. Reaction R06436. No gene is listed for this step.

[Reaction sequence 24 (genes listed for only part of it)]
Step 1: L-Glutamate + L-Cysteine => gamma-L-Glutamyl-L-cysteine. ATP + L-Glutamate + L-Cysteine <=> ADP + Orthophosphate + gamma-L-Glutamyl-L-cysteine (R00894, EC 6.3.2.2). Catalysed by glutamate---cysteine ligase: egtA (ELQ87_04125).
Step 2: New starting compound: L-Histidine => Hercynine. L-Histidine + 3 S-Adenosyl-L-methionine + H+ <=> Hercynine + 3 S-Adenosyl-L-homocysteine (R01169, EC 2.1.1.44). Catalysed by L-histidine Nalpha-methyltransferase: egtD (ELQ87_04140).
Step 3: gamma-L-Glutamyl-L-cysteine + Hercynine => gamma-L-Glutamyl-S-(hercyn-2-yl)-L-cysteine S-oxide. Hercynine + gamma-L-Glutamyl-L-cysteine + Oxygen <=> gamma-L-Glutamyl-S-(hercyn-2-yl)-L-cysteine S-oxide + H2O (R11013, EC 1.14.99.50). Catalysed by gamma-glutamyl hercynylcysteine S-oxide synthase: ELQ87_04130.
Step 4: gamma-L-Glutamyl-S-(hercyn-2-yl)-L-cysteine S-oxide => S-(Hercyn-2-yl)-L-cysteine S-oxide. gamma-L-Glutamyl-S-(hercyn-2-yl)-L-cysteine S-oxide + H2O <=> S-(Hercyn-2-yl)-L-cysteine S-oxide + L-Glutamate (R11021, EC 3.5.1.118). Catalysed by gamma-glutamyl hercynylcysteine S-oxide hydrolase: egtC (ELQ87_04135).
Step 5: S-(Hercyn-2-yl)-L-cysteine S-oxide => Ergothioneine. Reaction R11023. No gene is listed for this step.

[Reaction sequence 25 (genes listed for only part of it)]
Step 1: Lycopene <=> gamma-Carotene (R05341, EC 5.5.1.19). Catalysed by lycopene beta-cyclase: ELQ87_38870.
Step 2: gamma-Carotene <=> beta-Carotene (R03824, EC 5.5.1.19). Catalysed by lycopene beta-cyclase: ELQ87_38870.
Step 3: beta-Carotene <=> beta-Cryptoxanthin. Reaction R07558. No gene is listed for this step.
Step 4: beta-Cryptoxanthin <=> Zeaxanthin. Reaction R07559. No gene is listed for this step.

[Further reactions]
OPC8-CoA <=> trans-2-Enoyl-OPC8-CoA. OPC8-CoA + FAD <=> trans-2-Enoyl-OPC8-CoA + FADH2 (R07888, EC 1.3.3.6). Catalysed by acyl-CoA oxidase: ELQ87_00565.
3-Oxo-OPC8-CoA <=> OPC6-CoA. OPC6-CoA + Acetyl-CoA <=> CoA + 3-Oxo-OPC8-CoA (R07891, EC 2.3.1.16). Catalysed by acetyl-CoA acyltransferase: ELQ87_27610, ELQ87_29230, ELQ87_09095.
OPC6-CoA <=> trans-2-Enoyl-OPC6-CoA. OPC6-CoA + FAD <=> trans-2-Enoyl-OPC6-CoA + FADH2 (R07892, EC 1.3.3.6). Catalysed by acyl-CoA oxidase: ELQ87_00565.
3-Oxo-OPC6-CoA <=> OPC4-CoA. OPC4-CoA + Acetyl-CoA <=> CoA + 3-Oxo-OPC6-CoA (R07895, EC 2.3.1.16). Catalysed by acetyl-CoA acyltransferase: ELQ87_27610, ELQ87_29230, ELQ87_09095.
OPC4-CoA <=> trans-2-Enoyl-OPC4-CoA. OPC4-CoA + FAD <=> trans-2-Enoyl-OPC4-CoA + FADH2 (R07896, EC 1.3.3.6). Catalysed by acyl-CoA oxidase: ELQ87_00565.
3-Oxo-OPC4-CoA <=> (+)-7-Isojasmonic acid CoA. (+)-7-Isojasmonic acid CoA + Acetyl-CoA <=> CoA + 3-Oxo-OPC4-CoA (R07899, EC 2.3.1.16). Catalysed by acetyl-CoA acyltransferase: ELQ87_27610, ELQ87_29230, ELQ87_09095.
Acetyl-CoA <=> Acetoacetyl-CoA. 2 Acetyl-CoA <=> CoA + Acetoacetyl-CoA (R00238, EC 2.3.1.16, 2.3.1.9). Catalysed by acetyl-CoA C-acetyltransferase: ELQ87_03900, ELQ87_05465, ELQ87_12675, ELQ87_16700, ELQ87_23055, ELQ87_27610, ELQ87_29230, ELQ87_36535; acetyl-CoA acyltransferase: ELQ87_27610, ELQ87_29230, ELQ87_09095.
trans-Anhydromevalonate 5-phosphate <=> Isopentenyl phosphate. trans-Anhydromevalonate 5-phosphate <=> Isopentenyl phosphate + CO2 (R12895, EC 4.1.1.126). Catalysed by flavin prenyltransferase: ELQ87_16655.
Chorismate <=> 2-Amino-2-deoxyisochorismate. 2-Amino-2-deoxyisochorismate + L-Glutamate <=> Chorismate + L-Glutamine (R08956, EC 2.6.1.86). Catalysed by 2-amino-4-deoxychorismate synthase: ELQ87_28725.
2-Phosphoglycolate <=> Glycolate. 2-Phosphoglycolate + H2O <=> Glycolate + Orthophosphate (R01334, EC 3.1.3.18). Catalysed by phosphoglycolate phosphatase: ELQ87_07885, ELQ87_21515.
Glycolate + Oxygen <=> Glyoxylate + Hydrogen peroxide (R00475, EC 1.1.3.15). Catalysed by glycolate dehydrogenase FAD-linked subunit: ELQ87_01065, ELQ87_23945.
Hydrogen peroxide <=> Oxygen. 2 Hydrogen peroxide <=> Oxygen + 2 H2O (R00009, EC 1.11.1.6). Catalysed by catalase: ELQ87_14130.
Glycine <=> L-Serine. 5,10-Methylenetetrahydrofolate + Glycine + H2O <=> Tetrahydrofolate + L-Serine (R00945, EC 2.1.2.1). Catalysed by glycine hydroxymethyltransferase: ELQ87_12220, ELQ87_12815, ELQ87_15235.
Glycine <=> Ammonia. Glycine + Tetrahydrofolate + NAD+ <=> 5,10-Methylenetetrahydrofolate + Ammonia + CO2 + NADH + H+ (R01221, EC 1.4.1.27). Catalysed by glycine cleavage system P protein (glycine dehydrogenase): gcvP (ELQ87_32955); dihydrolipoyl dehydrogenase: lpdA (ELQ87_28425); glycine cleavage system T protein (aminomethyltransferase): gcvT (ELQ87_12210); glycine cleavage system H protein: gcvH (ELQ87_12215), gcvH (ELQ87_20280).
Demethylmenaquinol <=> Menaquinol. Demethylmenaquinol + S-Adenosyl-L-methionine <=> Menaquinol + S-Adenosyl-L-homocysteine (R09736, EC 2.1.1.163). Catalysed by demethylmenaquinone methyltransferase / 2-methoxy-6-polyprenyl-1,4-benzoquinol methylase: ELQ87_16450.
4-Hydroxybenzoate + all-trans-Polyprenyl diphosphate <=> 4-Hydroxy-3-polyprenylbenzoate. all-trans-Polyprenyl diphosphate + 4-Hydroxybenzoate <=> 4-Hydroxy-3-polyprenylbenzoate + Diphosphate (R05000, EC 2.5.1.39). Catalysed by 4-hydroxybenzoate polyprenyltransferase: ELQ87_05855, ELQ87_16645.
4-Hydroxy-3-polyprenylbenzoate <=> 2-Polyprenylphenol. 2-Polyprenylphenol + CO2 <=> 4-Hydroxy-3-polyprenylbenzoate (R04985, EC 4.1.1.98). Catalysed by 4-hydroxy-3-polyprenylbenzoate decarboxylase: ELQ87_16640; flavin prenyltransferase: ELQ87_16655.
2-Methoxy-6-all-trans-polyprenyl-1,4-benzoquinol <=> 5-Methoxy-2-methyl-3-(all-trans-polyprenyl)benzene-1,4-diol. S-Adenosyl-L-methionine + 2-Methoxy-6-all-trans-polyprenyl-1,4-benzoquinol <=> S-Adenosyl-L-homocysteine + 5-Methoxy-2-methyl-3-(all-trans-polyprenyl)benzene-1,4-diol (R09737, EC 2.1.1.201). Catalysed by demethylmenaquinone methyltransferase / 2-methoxy-6-polyprenyl-1,4-benzoquinol methylase: ELQ87_16450.
D-Fructose 6-phosphate <=> D-Mannose 6-phosphate. D-Mannose 6-phosphate <=> D-Fructose 6-phosphate (R00772, EC 5.3.1.8). Catalysed by mannose-6-phosphate isomerase: manA (ELQ87_23385).
D-Mannose 6-phosphate <=> D-Mannose 1-phosphate (R01818, EC 5.4.2.8). Catalysed by phosphomannomutase: ELQ87_14720, ELQ87_23370; mannose-1-phosphate guanylyltransferase / phosphomannomutase: ELQ87_32905.
D-Mannose 1-phosphate <=> GDP-mannose. GTP + D-Mannose 1-phosphate <=> Diphosphate + GDP-mannose (R00885, EC 2.7.7.13). Catalysed by mannose-1-phosphate guanylyltransferase: ELQ87_23305; mannose-1-phosphate guanylyltransferase / phosphomannomutase: ELQ87_32905.
L-Galactose <=> L-Galactono-1,4-lactone. L-Galactose + NAD+ <=> L-Galactono-1,4-lactone + NADH + H+ (R07675, EC 1.1.1.122). Catalysed by D-threo-aldose 1-dehydrogenase: ELQ87_34420.
Tetracycline <=> Chlortetracycline. Tetracycline + FADH2 + Cl- + Oxygen + H+ <=> Chlortetracycline + FAD + 2 H2O (R11478, EC 1.14.19.49). Catalysed by tetracycline 7-halogenase / FADH2 O2-dependent halogenase: ELQ87_03590.
Anthranilate <=> Anthraniloyl-CoA. ATP + Anthranilate + CoA <=> AMP + Diphosphate + Anthraniloyl-CoA (R00982, EC 6.2.1.32). Catalysed by 2-aminobenzoate-CoA ligase: ELQ87_09960.
Anthraniloyl-CoA <=> 2-Methylquinolin-4-ol. Anthraniloyl-CoA + 2 Malonyl-CoA <=> 2-Methylquinolin-4-ol + 3 CO2 + 3 CoA (R12049, EC 2.3.1.-). Catalysed by acyl carrier protein: ELQ87_00245, ELQ87_00655, ELQ87_00910, ELQ87_03700, ELQ87_05090, ELQ87_07755, ELQ87_27340, ELQ87_34850, ELQ87_38100.
Indoleglycerol phosphate <=> Indole. Indoleglycerol phosphate <=> Indole + D-Glyceraldehyde 3-phosphate (R02340, EC 4.2.1.20). Catalysed by tryptophan synthase alpha chain: ELQ87_25225, ELQ87_29140; tryptophan synthase beta chain: trpB.
L-Methionine <=> S-Adenosyl-L-methionine. Orthophosphate + Diphosphate + S-Adenosyl-L-methionine <=> ATP + L-Methionine + H2O (R00177, EC 2.5.1.6). Catalysed by S-adenosylmethionine synthetase: ELQ87_32415.
L-4-Hydroxyphenylglycine + L-Arginine + L-Serine <=> Nocardicin G. 5 ATP + 3 L-4-Hydroxyphenylglycine + L-Arginine + L-Serine + H2O <=> 5 AMP + 5 Diphosphate + Nocardicin G + L-4-Hydroxyphenylglycyl-L-arginine (R10880). Catalysed by MbtH protein: ELQ87_34740, ELQ87_35735, ELQ87_38045.
O-Phospho-L-serine <=> N-[(2S)-2-Amino-2-carboxyethyl]-L-glutamate. O-Phospho-L-serine + L-Glutamate <=> N-[(2S)-2-Amino-2-carboxyethyl]-L-glutamate + Orthophosphate (R11705, EC 2.5.1.140). Catalysed by N-(2-amino-2-carboxyethyl)-L-glutamate synthase: sbnA (ELQ87_17540), sbnA (ELQ87_36090).
Phosphoenolpyruvate <=> 3-Phosphonopyruvate (R00661, EC 5.4.2.9). Catalysed by phosphoenolpyruvate phosphomutase: aepX (ELQ87_04600).
3-Phosphonopyruvate <=> Phosphonoacetaldehyde. 3-Phosphonopyruvate <=> Phosphonoacetaldehyde + CO2 (R04053, EC 4.1.1.82). Catalysed by phosphonopyruvate decarboxylase: ELQ87_04605.
(S)-DNPA <=> 6-Deoxydihydrokalafungin (R06695). Catalysed by enoyl reductase: ELQ87_14200.
dTDP-4-oxo-2,6-dideoxy-D-allose <=> dTDP-4-oxo-2,6-dideoxy-L-mannose (R06433, EC 5.1.3.-). Catalysed by 5-epimerase: ELQ87_08070.
dTDP-3,4-dioxo-2,6-dideoxy-D-glucose <=> dTDP-4-oxo-2,6-dideoxy-D-glucose. dTDP-3,4-dioxo-2,6-dideoxy-D-glucose + NADPH + H+ <=> dTDP-4-oxo-2,6-dideoxy-D-glucose + NADP+ (R05526, EC 1.1.1.384). Catalysed by dTDP-3,4-didehydro-2,6-dideoxy-alpha-D-glucose 3-reductase: ELQ87_00875, ELQ87_08055.
dTDP-3-N,N-dimethylamino-2,3,6-trideoxy-4-keto-D-glucose <=> dTDP-3-N,N-dimethylamino-4-oxo-2,3,6-trideoxy-L-allose (R11046, EC 5.1.3.-). Catalysed by 5-epimerase: ELQ87_08070.
L-2,3-Diaminopropanoate <=> N3-Fumaroyl-L-2,3-diaminopropanoate. ATP + Fumarate + L-2,3-Diaminopropanoate <=> AMP + Diphosphate + N3-Fumaroyl-L-2,3-diaminopropanoate (R10940, EC 6.3.2.46). Catalysed by fumarate---(S)-2,3-diaminopropanoate ligase: ELQ87_36080.
L-Aspartate <=> (2S)-2-Nitrobutanedioate. L-Aspartate + 3 NADPH + 3 H+ + 3 Oxygen <=> (2S)-2-Nitrobutanedioate + 3 NADP+ + 4 H2O (R12907, EC 1.14.13.248). Catalysed by L-aspartate N-monooxygenase (nitrosuccinate-forming): ELQ87_27530.
2-Hydroxy-5-methyl-1-naphthoate <=> 2,7-Dihydroxy-5-methyl-1-naphthoate. 2-Hydroxy-5-methyl-1-naphthoate + 2 Reduced ferredoxin + 2 H+ + Oxygen <=> 2,7-Dihydroxy-5-methyl-1-naphthoate + 2 Oxidized ferredoxin + H2O (R10796, EC 1.14.15.31). Catalysed by 2-hydroxy-5-methyl-1-naphthoate 7-hydroxylase: ELQ87_01940, ELQ87_05105, ELQ87_36190.
(S)-beta-Tyrosyl-[pcp] <=> (S)-3-Chloro-beta-tyrosyl-[pcp]. (S)-beta-Tyrosyl-[pcp] + FADH2 + Cl- + Oxygen + H+ <=> (S)-3-Chloro-beta-tyrosyl-[pcp] + FAD + 2 H2O (R11368, EC 1.14.19.-). Catalysed by flavin reductase: ELQ87_08015, ELQ87_34605.
Monodechloroaminopyrrolnitrin <=> Aminopyrrolnitrin. Monodechloroaminopyrrolnitrin + FADH2 + Cl- + Oxygen + H+ <=> Aminopyrrolnitrin + FAD + 2 H2O (R11106, EC 1.14.19.-). Catalysed by tetracycline 7-halogenase / FADH2 O2-dependent halogenase: ELQ87_03590.
delta-Carotene <=> alpha-Carotene (R06962, EC 5.5.1.19). Catalysed by lycopene beta-cyclase: ELQ87_38870.
(R)-2-Aza-beta-tyrosyl-[pcp] <=> (R)-2-Aza-3-chloro-beta-tyrosyl-[pcp]. (R)-2-Aza-beta-tyrosyl-[pcp] + FADH2 + Cl- + Oxygen + H+ <=> (R)-2-Aza-3-chloro-beta-tyrosyl-[pcp] + FAD + 2 H2O (R11393, EC 1.14.19.-). Catalysed by flavin reductase: ELQ87_08015, ELQ87_34605.
Fe-coproporphyrin III <=> Heme. Fe-coproporphyrin III + 2 Hydrogen peroxide <=> Heme + 2 CO2 + 4 H2O (R11522, EC 1.3.98.5). Catalysed by hydrogen peroxide-dependent heme synthase: ELQ87_09020.
L-Arogenate <=> L-Phenylalanine. L-Arogenate <=> L-Phenylalanine + H2O + CO2 (R00691, EC 4.2.1.51). Catalysed by prephenate dehydratase: pheA.
3-Dehydroshikimate <=> 3,4-Dihydroxybenzoate. 3-Dehydroshikimate <=> 3,4-Dihydroxybenzoate + H2O (R01627, EC 4.2.1.118). Catalysed by 3-dehydroshikimate dehydratase: ELQ87_05905.
trans,trans-Farnesyl diphosphate <=> di-trans,poly-cis-Undecaprenyl diphosphate. trans,trans-Farnesyl diphosphate + 8 Isopentenyl diphosphate <=> di-trans,poly-cis-Undecaprenyl diphosphate + 8 Diphosphate (R06447, EC 2.5.1.31). Catalysed by undecaprenyl diphosphate synthase: uppS (ELQ87_00135), ELQ87_26780.
trans,trans-Farnesyl diphosphate <=> (1E,4S,5E,7R)-Germacra-1(10),5-dien-11-ol. trans,trans-Farnesyl diphosphate + H2O <=> (1E,4S,5E,7R)-Germacra-1(10),5-dien-11-ol + Diphosphate (R07647, EC 4.2.3.22). Catalysed by germacradienol/geosmin synthase: ELQ87_08740.
(1E,4S,5E,7R)-Germacra-1(10),5-dien-11-ol <=> Geosmin. (1E,4S,5E,7R)-Germacra-1(10),5-dien-11-ol + H2O <=> Geosmin + Acetone (R09487, EC 4.1.99.16). Catalysed by germacradienol/geosmin synthase: ELQ87_08740.
trans,trans-Farnesyl diphosphate <=> (+)-epi-Isozizaene. trans,trans-Farnesyl diphosphate <=> (+)-epi-Isozizaene + Diphosphate (R07830, EC 4.2.3.37). Catalysed by epi-isozizaene synthase: ELQ87_13275.
Links (+)-epi-Isozizaene and (5S)-Albaflavenol. (+)-epi-Isozizaene + 2 Reduced [2Fe-2S] ferredoxin + 2 H+ + Oxygen <=> (5S)-Albaflavenol + 2 Oxidized [2Fe-2S] ferredoxin + H2O (R08851, EC 1.14.15.39). Catalysed by epi-isozizaene 5-monooxygenase / beta-farnesene synthase: ELQ87_13270.
Links (5S)-Albaflavenol and Albaflavenone. (5S)-Albaflavenol + 2 Reduced [2Fe-2S] ferredoxin + 2 H+ + Oxygen <=> Albaflavenone + 2 Oxidized [2Fe-2S] ferredoxin + 2 H2O (R08852, EC 1.14.15.39). Catalysed by epi-isozizaene 5-monooxygenase / beta-farnesene synthase: ELQ87_13270.
Links (+)-epi-Isozizaene and (5R)-Albaflavenol. (+)-epi-Isozizaene + 2 Reduced [2Fe-2S] ferredoxin + 2 H+ + Oxygen <=> (5R)-Albaflavenol + 2 Oxidized [2Fe-2S] ferredoxin + H2O (R08853, EC 1.14.15.39). Catalysed by epi-isozizaene 5-monooxygenase / beta-farnesene synthase: ELQ87_13270.
Links (5R)-Albaflavenol and Albaflavenone. (5R)-Albaflavenol + 2 Reduced [2Fe-2S] ferredoxin + 2 H+ + Oxygen <=> Albaflavenone + 2 Oxidized [2Fe-2S] ferredoxin + 2 H2O (R08854, EC 1.14.15.39). Catalysed by epi-isozizaene 5-monooxygenase / beta-farnesene synthase: ELQ87_13270.
trans,trans-Farnesyl diphosphate <=> beta-Farnesene. trans,trans-Farnesyl diphosphate <=> beta-Farnesene + Diphosphate (R08695, EC 4.2.3.47). Catalysed by epi-isozizaene 5-monooxygenase / beta-farnesene synthase: ELQ87_13270.
Acyl-carrier protein + Malonyl-CoA <=> Malonyl-[acyl-carrier protein]. Malonyl-CoA + Acyl-carrier protein <=> CoA + Malonyl-[acyl-carrier protein] (R01626, EC 2.3.1.39). Catalysed by [acyl-carrier-protein] S-malonyltransferase: ELQ87_27350, ELQ87_38705.
Ultra-long-chain mono-unsaturated trans-2-enoyl-[acyl-carrier protein] <=> Ultra-long-chain mono-unsaturated acyl-[acyl-carrier protein]. Ultra-long-chain mono-unsaturated acyl-[acyl-carrier protein] + NAD+ <=> Ultra-long-chain mono-unsaturated trans-2-enoyl-[acyl-carrier protein] + NADH + H+ (R13269, EC 1.3.1.118). Catalysed by meromycolic acid enoyl-[acyl-carrier protein] reductase: fabI (ELQ87_00785), fabI (ELQ87_30520).
Ultra-long-chain di-unsaturated trans-2-enoyl-[acyl-carrier protein] <=> Ultra-long-chain di-unsaturated acyl-[acyl-carrier protein]. Ultra-long-chain di-unsaturated acyl-[acyl-carrier protein] + NAD+ <=> Ultra-long-chain di-unsaturated trans-2-enoyl-[acyl-carrier protein] + NADH + H+ (R13273, EC 1.3.1.118). Catalysed by meromycolic acid enoyl-[acyl-carrier protein] reductase: fabI.
3,5-Dihydroxyphenylacetyl-CoA <=> 3,5-Dihydroxyphenylglyoxylate. 3,5-Dihydroxyphenylacetyl-CoA + Oxygen <=> 3,5-Dihydroxyphenylglyoxylate + CoA (R06624, EC 1.13.11.80). Catalysed by (3,5-dihydroxyphenyl)acetyl-CoA 1,2-dioxygenase: ELQ87_39215.
Propanoyl-CoA + Malonyl-CoA <=> 3,5,7,9,11,13,15,17,19-Nonaoxo-henicosanoyl-[acp]. Propanoyl-CoA + 9 Malonyl-CoA + Acyl-carrier protein <=> 3,5,7,9,11,13,15,17,19-Nonaoxo-henicosanoyl-[acp] + 9 CO2 + 9 CoA (R06644, EC 2.3.1.-). Catalysed by minimal PKS ketosynthase (KS/KS alpha): ELQ87_00815, ELQ87_08170; minimal PKS chain-length factor (CLF/KS beta): ELQ87_00820, ELQ87_08175; minimal PKS acyl carrier protein: ELQ87_00825, ELQ87_08180.
7,9,12-Decaketide intermediate 4 <=> 7,9,12-Decaketide intermediate 5. 7,9,12-Decaketide intermediate 4 + NADPH + H+ <=> 7,9,12-Decaketide intermediate 5 + NADP+ (R09264, EC 1.1.1.-). Catalysed by ketoreductase: ELQ87_00830, ELQ87_08020.
Acetyl-CoA <=> Malonyl-CoA. ATP + Acetyl-CoA + HCO3- <=> ADP + Orthophosphate + Malonyl-CoA (R00742, EC 6.4.1.2). Catalysed by acetyl-CoA/propionyl-CoA/long-chain acyl-CoA carboxylase, biotin carboxylase, biotin carboxyl carrier protein: ELQ87_14690.
Acetaldehyde <=> Acetate. Acetaldehyde + NAD+ + H2O <=> Acetate + NADH + H+ (R00710, EC 1.2.1.3). Catalysed by aldehyde dehydrogenase (NAD+): ELQ87_14745, ELQ87_17370, ELQ87_27660, ELQ87_31100, ELQ87_36725.
Acetate <=> Acetyl-CoA. ATP + Acetate + CoA <=> AMP + Diphosphate + Acetyl-CoA (R00235, EC 6.2.1.1). Catalysed by acetyl-CoA synthetase: ELQ87_07355, acs (ELQ87_17725), ELQ87_39010.
Propanoyl-CoA + Acetyl-CoA <=> 2-Methylacetoacetyl-CoA. Propanoyl-CoA + Acetyl-CoA <=> CoA + 2-Methylacetoacetyl-CoA (R00927, EC 2.3.1.16). Catalysed by acetyl-CoA acyltransferase: ELQ87_27610, ELQ87_29230, ELQ87_09095.
cis-beta-D-Glucosyl-2-hydroxycinnamate <=> cis-2-Hydroxycinnamate. cis-beta-D-Glucosyl-2-hydroxycinnamate + H2O <=> cis-2-Hydroxycinnamate + D-Glucose (R04998, EC 3.2.1.21). Catalysed by beta-glucosidase: ELQ87_11270, ELQ87_27315, ELQ87_33300, ELQ87_37850, ELQ87_38155; beta-glucosidase: ELQ87_06015, ELQ87_24555, ELQ87_26705, ELQ87_33925.
Acetaldehyde <=> Acetate. Acetaldehyde + NADP+ + H2O <=> Acetate + NADPH + H+ (R00711, EC 1.2.1.-). Catalysed by aldehyde dehydrogenase: ELQ87_34945.
Malonyl-CoA <=> Dodecanoyl-[acyl-carrier protein]. Malonyl-CoA + Acetyl-CoA <=> Dodecanoyl-[acyl-carrier protein] (R11671). Catalysed by 3-oxoacyl-[acyl-carrier protein] reductase: ELQ87_00845, ELQ87_00925, ELQ87_02045, ELQ87_07835, ELQ87_10970, ELQ87_15025, ELQ87_16695, ELQ87_17570, ELQ87_30415, fabG (ELQ87_30515), ELQ87_33160; [acyl-carrier-protein] S-malonyltransferase: ELQ87_27350, ELQ87_38705.
7,9,12-Decaketide intermediate 3 <=> UWM6 (R09340). Catalysed by cyclase: ELQ87_00810.
UWM6 <=> Rabelomycin (R09341). Catalysed by bifunctional hydroxylase/dehydrase: ELQ87_00805.
UWM6 <=> 2,3-Dehydro-UWM6. UWM6 <=> 2,3-Dehydro-UWM6 + H2O (R09342). Catalysed by oxygenase: ELQ87_00840.
L-Aspartate <=> Oxaloacetate. L-Aspartate + 2-Oxoglutarate <=> Oxaloacetate + L-Glutamate (R00355, EC 2.6.1.1). Catalysed by aspartate aminotransferase: ELQ87_16050.
Phosphoenolpyruvate + Glycerone <=> Pyruvate + Glycerone phosphate (R01012, EC 2.7.1.121). Catalysed by phosphoenolpyruvate---glycerone phosphotransferase subunit DhaK: ELQ87_29100, dhaK (ELQ87_36345).
Glycerone phosphate <=> sn-Glycerol 1-phosphate. sn-Glycerol 1-phosphate + NAD+ <=> Glycerone phosphate + NADH + H+ (R05679, EC 1.1.1.261). Catalysed by glycerol-1-phosphate dehydrogenase [NAD(P)+]: ELQ87_05370.
Glycerone phosphate <=> sn-Glycerol 1-phosphate. sn-Glycerol 1-phosphate + NADP+ <=> Glycerone phosphate + NADPH + H+ (R05680, EC 1.1.1.261). Catalysed by glycerol-1-phosphate dehydrogenase [NAD(P)+]: ELQ87_05370.
Pyruvate <=> Phosphoenolpyruvate. ATP + Pyruvate <=> ADP + Phosphoenolpyruvate (R00200, EC 2.7.1.40). Catalysed by pyruvate kinase: pyk (ELQ87_12545), pyk (ELQ87_29370).
Pyruvate <=> Acetyl-CoA. Pyruvate + CoA + NAD+ <=> Acetyl-CoA + CO2 + NADH + H+ (R00209, EC 1.2.1.104). Catalysed by pyruvate dehydrogenase E1 component: aceE (ELQ87_27410), aceE (ELQ87_28410); dihydrolipoyl dehydrogenase: lpdA; pyruvate dehydrogenase E2 component (dihydrolipoyllysine-residue acetyltransferase): sucB (ELQ87_28420).
Pyruvate <=> Acetyl-CoA. 2 Reduced ferredoxin + Acetyl-CoA + CO2 + 2 H+ <=> 2 Oxidized ferredoxin + Pyruvate + CoA (R01196, EC 1.2.7.11). Catalysed by 2-oxoglutarate/2-oxoacid ferredoxin oxidoreductase subunit alpha: ELQ87_16220; 2-oxoglutarate/2-oxoacid ferredoxin oxidoreductase subunit beta: ELQ87_16225.
Oxaloacetate <=> Phosphoenolpyruvate. GTP + Oxaloacetate <=> GDP + Phosphoenolpyruvate + CO2 (R00431, EC 4.1.1.32). Catalysed by phosphoenolpyruvate carboxykinase (GTP): ELQ87_14365.
Oxaloacetate <=> Phosphoenolpyruvate. ITP + Oxaloacetate <=> IDP + Phosphoenolpyruvate + CO2 (R00726, EC 4.1.1.32). Catalysed by phosphoenolpyruvate carboxykinase (GTP): ELQ87_14365.
4-Coumarate <=> 4-Hydroxystyrene. 4-Coumarate <=> 4-Hydroxystyrene + CO2 (R02952, EC 4.1.1.102). Catalysed by flavin prenyltransferase: ELQ87_16655.
Sinapyl alcohol <=> Syringyl lignin (R03919, EC 1.11.1.21). Catalysed by catalase-peroxidase: katG (ELQ87_05050).
Dopamine <=> 3,4-Dihydroxyphenylacetaldehyde. Dopamine + H2O + Oxygen <=> 3,4-Dihydroxyphenylacetaldehyde + Ammonia + Hydrogen peroxide (R04300, EC 1.4.3.21). Catalysed by primary-amine oxidase: ELQ87_08685.
L-Tyrosine <=> 3,4-Dihydroxy-L-phenylalanine. L-Tyrosine + Oxygen <=> 3,4-Dihydroxy-L-phenylalanine + H2O (R00731, EC 1.14.18.1). Catalysed by tyrosinase: ELQ87_25180.
L-Tyrosine <=> 3-(4-Hydroxyphenyl)pyruvate. L-Tyrosine + 2-Oxoglutarate <=> 3-(4-Hydroxyphenyl)pyruvate + L-Glutamate (R00734, EC 2.6.1.1, 2.6.1.9). Catalysed by aspartate aminotransferase: ELQ87_16050; histidinol-phosphate aminotransferase: hisC, ELQ87_29050, ELQ87_30260.
Tyramine <=> Dopamine. Tyramine + Oxygen + NADH + H+ <=> Dopamine + NAD+ + H2O (R02383, EC 1.14.18.1). Catalysed by tyrosinase: ELQ87_25180.
Coniferyl alcohol <=> Guaiacyl lignin (R02596, EC 1.11.1.21). Catalysed by catalase-peroxidase: katG.
4-Coumaryl alcohol <=> p-Hydroxyphenyl lignin (R04007, EC 1.11.1.21). Catalysed by catalase-peroxidase: katG.
all-trans-Neurosporene <=> beta-Zeacarotene (R04801, EC 5.5.1.19). Catalysed by lycopene beta-cyclase: ELQ87_38870.
Isopentenyl diphosphate + Geranyl diphosphate <=> 2-cis,6-trans-Farnesyl diphosphate. Geranyl diphosphate + Isopentenyl diphosphate <=> 2-cis,6-trans-Farnesyl diphosphate + Diphosphate (R08528, EC 2.5.1.68). Catalysed by short-chain Z-isoprenyl diphosphate synthase: ELQ87_14185.
Dimethylallyl diphosphate <=> tRNA containing 6-isopentenyladenosine. Dimethylallyl diphosphate + tRNA adenine <=> Diphosphate + tRNA containing 6-isopentenyladenosine (R01122, EC 2.5.1.75). Catalysed by tRNA dimethylallyltransferase: miaA (ELQ87_10790).
Dimethylallyl diphosphate <=> 1-Hydroxy-2-methyl-2-butenyl 4-diphosphate. Dimethylallyl diphosphate + 2 Oxidized ferredoxin + H2O <=> 1-Hydroxy-2-methyl-2-butenyl 4-diphosphate + 2 Reduced ferredoxin + 2 H+ (R08210, EC 1.17.7.4). Catalysed by 4-hydroxy-3-methylbut-2-en-1-yl diphosphate reductase: ELQ87_14065.
Chorismate <=> 3-[(1-Carboxyvinyl)oxy]benzoate. Chorismate <=> 3-[(1-Carboxyvinyl)oxy]benzoate + H2O (R10666, EC 4.2.1.151). Catalysed by chorismate dehydratase: ELQ87_16620.
3-[(1-Carboxyvinyl)oxy]benzoate <=> 6-Amino-6-deoxyfutalosine. S-Adenosyl-L-methionine + 3-[(1-Carboxyvinyl)oxy]benzoate + H2O <=> 6-Amino-6-deoxyfutalosine + L-Methionine + HCO3- (R10667, EC 2.5.1.120). Catalysed by aminodeoxyfutalosine synthase: mqnE (ELQ87_16665).
Dehypoxanthine futalosine <=> Cyclic dehypoxanthine futalosine. Dehypoxanthine futalosine + S-Adenosyl-L-methionine <=> Cyclic dehypoxanthine futalosine + 5'-Deoxyadenosine + L-Methionine (R08588, EC 1.21.98.1). Catalysed by cyclic dehypoxanthinyl futalosine synthase: mqnC (ELQ87_16480).
Cyclic dehypoxanthine futalosine <=> 1,4-Dihydroxy-6-naphthoate. Cyclic dehypoxanthine futalosine <=> 1,4-Dihydroxy-6-naphthoate + Glycerone (R08589, EC 4.1.99.29). Catalysed by 5,8-dihydroxy-2-naphthoate synthase: ELQ87_21530.
Menaquinone <=> Menaquinol. Menaquinone + H+ + NADH <=> Menaquinol + NAD+ (R02964, EC 1.6.5.2). Catalysed by NAD(P)H dehydrogenase (quinone): ELQ87_00210; NAD(P)H dehydrogenase (quinone): ELQ87_09800, ELQ87_16235.
6-Amino-6-deoxyfutalosine <=> Futalosine. 6-Amino-6-deoxyfutalosine + H2O <=> Futalosine + Ammonia (R10695, EC 3.5.4.40). Catalysed by aminodeoxyfutalosine deaminase: ELQ87_11350.
Futalosine <=> Dehypoxanthine futalosine. Futalosine + H2O <=> Dehypoxanthine futalosine + Hypoxanthine (R08587, EC 3.2.2.26). Catalysed by futalosine hydrolase: ELQ87_21535.
2,3-Dihydroxybenzoate <=> Enterochelin. 6 ATP + 3 2,3-Dihydroxybenzoate + 3 L-Serine <=> Enterochelin + 6 AMP + 6 Diphosphate (R07644, EC 6.3.2.14). Catalysed by enterobactin synthetase component D / holo-[acyl-carrier protein] synthase: ELQ87_05780; 2,3-dihydroxybenzoate---[aryl-carrier protein] ligase: ELQ87_35710.
Isochorismate <=> Salicylate. Isochorismate <=> Salicylate + Pyruvate (R06602, EC 4.2.99.21). Catalysed by salicylate synthetase: ELQ87_35715.
Phylloquinol <=> Phylloquinone. Phylloquinone + NADH + H+ <=> Phylloquinol + NAD+ (R03816, EC 1.6.5.2). Catalysed by NAD(P)H dehydrogenase (quinone): ELQ87_00210; NAD(P)H dehydrogenase (quinone): ELQ87_09800, ELQ87_16235.
L-Valine <=> 3-Methyl-2-oxobutanoic acid. L-Valine + Pyruvate <=> 3-Methyl-2-oxobutanoic acid + L-Alanine (R01215, EC 2.6.1.66). Catalysed by alanine-synthesizing transaminase: ELQ87_07270, ELQ87_07700, ELQ87_14350.
L-Valine <=> 3-Methyl-2-oxobutanoic acid. L-Valine + H2O + NAD+ <=> 3-Methyl-2-oxobutanoic acid + Ammonia + NADH + H+ (R01434, EC 1.4.1.23). Catalysed by valine dehydrogenase (NAD+): ELQ87_20185.
2-Oxoglutarate <=> Succinyl-CoA. 2 Reduced ferredoxin + Succinyl-CoA + CO2 + 2 H+ <=> 2 Oxidized ferredoxin + 2-Oxoglutarate + CoA (R01197, EC 1.2.7.11, 1.2.7.3). Catalysed by 2-oxoglutarate/2-oxoacid ferredoxin oxidoreductase subunit alpha: ELQ87_16220; 2-oxoglutarate/2-oxoacid ferredoxin oxidoreductase subunit beta: ELQ87_16225.
2-Oxoglutarate <=> Succinyl-CoA. 2-Oxoglutarate + CoA + NAD+ <=> Succinyl-CoA + CO2 + NADH + H+ (R08549, EC 1.2.1.105). Catalysed by dihydrolipoyl dehydrogenase: lpdA; multifunctional 2-oxoglutarate metabolism enzyme: ELQ87_13040.
L-Glutamate <=> 2-Oxoglutarate. 2 L-Glutamate + NADP+ <=> L-Glutamine + 2-Oxoglutarate + NADPH + H+ (R00114, EC 1.4.1.13). Catalysed by glutamate synthase (NADPH) large chain: ELQ87_29190; glutamate synthase (NADPH) small chain: ELQ87_29195, ELQ87_29600.
L-Glutamate <=> L-Glutamyl 5-phosphate. ATP + L-Glutamate <=> ADP + L-Glutamyl 5-phosphate (R00239, EC 2.7.2.11). Catalysed by glutamate 5-kinase: ELQ87_26400.
L-Glutamate <=> N-Acetyl-L-glutamate. Acetyl-CoA + L-Glutamate <=> CoA + N-Acetyl-L-glutamate (R00259, EC 2.3.1.1). Catalysed by amino-acid N-acetyltransferase: ELQ87_17160; glutamate N-acetyltransferase / amino-acid N-acetyltransferase: argJ (ELQ87_31850); N-acetylglutamate synthase: ELQ87_13765.
N-Acetyl-L-glutamate <=> N-Acetyl-L-glutamate 5-phosphate. ATP + N-Acetyl-L-glutamate <=> ADP + N-Acetyl-L-glutamate 5-phosphate (R02649, EC 2.7.2.8). Catalysed by acetylglutamate kinase: argB (ELQ87_31855).
L-Glutamate + L-Aspartate 4-semialdehyde <=> 2-Oxoglutarate + L-2,4-Diaminobutanoate (R06977, EC 2.6.1.76). Catalysed by diaminobutyrate-2-oxoglutarate transaminase: ectB (ELQ87_00240), ectB (ELQ87_30220).
Links L-2,4-Diaminobutanoate and 1,3-Diaminopropane. L-2,4-Diaminobutanoate <=> 1,3-Diaminopropane + CO2 (R07650, EC 4.1.1.86). Catalysed by L-2,4-diaminobutyrate decarboxylase: desA.
Uroporphyrinogen I <=> Coproporphyrinogen I. Uroporphyrinogen I <=> Coproporphyrinogen I + 4 CO2 (R04972, EC 4.1.1.37). Catalysed by uroporphyrinogen decarboxylase: hemE.
Coproporphyrinogen III <=> Coproporphyrin III. Coproporphyrinogen III + 3 Oxygen <=> Coproporphyrin III + 3 Hydrogen peroxide (R04178, EC 1.3.3.15). Catalysed by protoporphyrinogen/coproporphyrinogen III oxidase: hemG.
Protoporphyrin <=> Magnesium protoporphyrin. ATP + Protoporphyrin + Magnesium cation + H2O <=> ADP + Orthophosphate + Magnesium protoporphyrin + 2 H+ (R03877, EC 6.6.1.1). Catalysed by magnesium chelatase subunit D: ELQ87_30310.
Heme <=> Heme O. Heme + H2O + trans,trans-Farnesyl diphosphate <=> Heme O + Diphosphate (R07411, EC 2.5.1.141). Catalysed by heme o synthase: ELQ87_29845.
Heme O <=> Heme A. Heme O + H2O + 2 Acceptor <=> Heme A + 2 Reduced acceptor (R07412, EC 1.17.99.9). Catalysed by heme a synthase: ELQ87_29855.
Heme <=> Biliverdin. Heme + 6 Reduced ferredoxin + 3 Oxygen + 6 H+ <=> Biliverdin + Fe2+ + CO + 6 Oxidized ferredoxin + 3 H2O (R11579, EC 1.14.15.20). Catalysed by heme oxygenase (biliverdin-producing, ferredoxin): ELQ87_28055.
3-Phospho-D-glycerate <=> 3-Phospho-D-glyceroyl phosphate. ATP + 3-Phospho-D-glycerate <=> ADP + 3-Phospho-D-glyceroyl phosphate (R01512, EC 2.7.2.3). Catalysed by phosphoglycerate kinase: ELQ87_29785.
3-Phospho-D-glycerate <=> 3-Phosphonooxypyruvate. 3-Phospho-D-glycerate + NAD+ <=> 3-Phosphonooxypyruvate + NADH + H+ (R01513, EC 1.1.1.95). Catalysed by D-3-phosphoglycerate dehydrogenase / 2-oxoglutarate reductase: ELQ87_11990, ELQ87_26130, ELQ87_36100.
L-Serine <=> Pyruvate. L-Serine <=> Pyruvate + Ammonia (R00220, EC 4.3.1.17, 4.3.1.19). Catalysed by L-serine dehydratase: ELQ87_12225; threonine dehydratase: ELQ87_14510, ELQ87_36885.
L-Serine <=> O-Phospho-L-serine. O-Phospho-L-serine + H2O <=> L-Serine + Orthophosphate (R00582, EC 3.1.3.3). Catalysed by phosphoserine phosphatase: serB (ELQ87_30555).
O-Phospho-L-serine <=> 3-Phosphonooxypyruvate. O-Phospho-L-serine + 2-Oxoglutarate <=> 3-Phosphonooxypyruvate + L-Glutamate (R04173, EC 2.6.1.52). Catalysed by phosphoserine aminotransferase: serC (ELQ87_21680).
L-Serine <=> L-Cysteine. L-Serine + Hydrogen sulfide <=> L-Cysteine + H2O (R00891, EC 4.2.1.22). Catalysed by cystathionine beta-synthase: ELQ87_23065.
L-Serine <=> L-Cystathionine. L-Serine + L-Homocysteine <=> L-Cystathionine + H2O (R01290, EC 4.2.1.22). Catalysed by cystathionine beta-synthase: ELQ87_23065.
L-Cystathionine <=> L-Cysteine. L-Cystathionine + H2O <=> L-Cysteine + Ammonia + 2-Oxobutanoate (R01001, EC 4.4.1.1). Catalysed by cystathionine gamma-lyase: ELQ87_19500.
L-Homocysteine <=> L-Methionine. 5-Methyltetrahydrofolate + L-Homocysteine <=> Tetrahydrofolate + L-Methionine (R00946, EC 2.1.1.13). Catalysed by 5-methyltetrahydrofolate--homocysteine methyltransferase: metH (ELQ87_31435).
2-(2'-Methylthio)ethylmalic acid <=> 3-(2'-Methylthio)ethylmalic acid (R08620, EC 4.2.1.170). Catalysed by 3-isopropylmalate/(R)-2-methylmalate dehydratase large subunit: leuC.
2-Oxo-5-methylthiopentanoic acid <=> Homomethionine. 2-Oxo-5-methylthiopentanoic acid + L-Amino acid <=> Homomethionine + 2-Oxo acid (R08622, EC 2.6.1.-). Catalysed by branched-chain amino acid aminotransferase: ELQ87_11955, ELQ87_32040, ELQ87_39235.

This pathway is Biosynthesis of secondary metabolites - Streptomyces griseoviridis.
KEGG pathway sgd01110
